One subsystem of AGORA2 Streptococcus infantis SK1076, a genome-scale metabolic model of Streptococcus infantis SK1076, version 2.01: 22 reactions and 26 genes.

- 5 Methyltetrahydropteroyltri L glutamate + S-Adenosyl-L-homocysteine + H+ <-> S-Adenosyl-L-methionine + Tetrahydropteroyltri L glutamate in the cytosol. Methyltransferase (EC 2.1.1.-), encoded by HMPREF9967_RS03870.
- 3 S-Adenosyl-L-methionine <-> 3 5-Methylthioadenosine + 4 H+ + Nicotianamine in the cytosol. S-adenosyl-L-methionine:S-adenosyl-L-methionine 3-amino-3-carboxypropyltransferase, encoded by HMPREF9967_RS07000.
- S-Adenosyl-L-homocysteine + H2O <-> Adenosine + L-homocysteine in the cytosol. Adenosylhomocysteinase (EC 3.3.1.1), encoded by WP_006150133.1.
- L-homocysteine + L-serine -> L-cystathionine + H2O in the cytosol. Cystathionine Beta-Synthase (EC 4.2.1.22), encoded by 1005705.3.903_5.peg.
- L-cystathionine + H2O -> L-homocysteine + Ammonium + Pyruvate in the cytosol. cystathionine b-lyase (EC 4.4.1.8), encoded by 1005705.3.517_18.peg.
- 5 Methyltetrahydropteroyltri L glutamate + L-homocysteine -> L-methionine + Tetrahydropteroyltri L glutamate in the cytosol. 5 methyltetrahydropteroyltriglutamate homocysteine S methyltransferase (EC 2.1.1.14), encoded by 1005705.3.268_18.peg.
- ATP + H2O + L-methionine -> S-Adenosyl-L-methionine + phosphate + Diphosphate in the cytosol. Methionine Adenosyltransferase (EC 2.5.1.6), encoded by HMPREF9967_RS04025.
- L-Methionine Sulfoxide + Reduced thioredoxin <-> H2O + L-methionine + Oxidized thioredoxin in the cytosol. L-methionine-S-oxide reductase, reversible (EC 1.8.4.13, 1.8.4.14), encoded by HMPREF9967_RS03790 or HMPREF9967_RS05105.
- O-Acetyl-L-serine + Reduced thioredoxin + thiosulfate(2-) <-> Acetate + L-cysteine + H+ + Sulfite + Oxidized thioredoxin in the cytosol. cysteine synthase (Thiosulfate) (EC 2.5.1.47), encoded by HMPREF9967_RS07000.
- L-cysteine + H2O -> Hydrogen sulfide + Ammonium + Pyruvate in the cytosol. Cysteine Desulfhydrase (EC 4.4.1.1), encoded by HMPREF9967_RS05065.
- O-Acetyl-L-homoserine + Hydrogen sulfide -> Acetate + H+ + L-homocysteine in the cytosol. O-acetylhomoserine (thiol)-lyase (EC 2.5.1.49), encoded by 1005705.3.1080.peg.
- O-Acetyl-L-serine + Hydrogen sulfide -> Acetate + L-cysteine + H+ in the cytosol. cysteine synthase (EC 2.5.1.47), encoded by 1005705.3.903_5.peg.
- O-Acetyl-L-homoserine + L-cysteine -> Acetate + L-cystathionine + H+ in the cytosol. O-Acetyl-L-homoserine succinate-lyase (adding cysteine) (EC 2.5.1.48), encoded by 1005705.3.465.peg.
- L-cysteine + O-Succinyl-L-homoserine <-> L-cystathionine + H+ + Succinate in the cytosol. O-succinylhomoserine lyase reversible (EC 4.2.99.9), encoded by HMPREF9967_RS04815 or WP_006150328.1.
- H2O + O-Succinyl-L-homoserine <-> 2-Oxobutanoate + H+ + Ammonium + Succinate in the cytosol. O-succinylhomoserine lyase (elimination), reversible (EC 4.2.99.9), encoded by HMPREF9967_RS04815 or WP_006150328.1.
- 3-Sulfolactate <-> H+ + Pyruvate + Sulfite in the cytosol. 3-sulfolactate bisulfite-lyase, encoded by HMPREF9967_RS04140 or WP_006149879.1.
- S-Adenosyl-L-homocysteine + H2O <-> Adenine + S-Ribosyl-L-homocysteine in the cytosol. S-adenosylhomocysteine nucleosidase reversible (EC 3.2.2.9), encoded by HMPREF9967_RS07690 and HMPREF9967_RS07690.
- S-Ribosyl-L-homocysteine -> 4,5-dihydroxy-2,3-pentanedione + L-homocysteine in the cytosol. S-ribosylhomocysteine cleavage enzyme (EC 4.4.1.21), encoded by WP_004251981.1 or HMPREF9967_RS05635.
- L-homoserine + Succinyl-CoA -> CoA + O-Succinyl-L-homoserine in the cytosol. homoserine O-succinyltransferase (EC 2.3.1.46), encoded by 1005705.3.553.peg.
- 3-Mercaptolactate + NAD+ <-> H+ + 3-mercaptopyruvate + NADH in the cytosol. 3-Mercaptolactate:NAD+ Oxidoreductase (EC 1.1.1.27), encoded by WP_006150492.1 or HMPREF9967_RS06845.
- Acetyl-CoA + L-serine -> O-Acetyl-L-serine + CoA in the cytosol. Serine acetyltransferase (EC 2.3.1.30), encoded by 1005705.3.1713_3.peg or 1005705.3.272_1.peg.
- L-serine -> Ammonium + Pyruvate in the cytosol. L-Serine Ammonia-Lyase Ec:4.3.1.17, encoded by HMPREF9967_RS09745 and HMPREF9967_RS09740.

Genes: HMPREF9967_RS03870, WP_006150133.1, HMPREF9967_RS07690, 1005705.3.1080.peg, HMPREF9967_RS07000, HMPREF9967_RS05065, 1005705.3.903_5.peg, 1005705.3.517_18.peg, 1005705.3.553.peg, WP_006150492.1, HMPREF9967_RS06845, HMPREF9967_RS04025, 1005705.3.465.peg, HMPREF9967_RS03790, HMPREF9967_RS05105, 1005705.3.268_18.peg, WP_004251981.1, HMPREF9967_RS05635, 1005705.3.1713_3.peg, 1005705.3.272_1.peg, HMPREF9967_RS04815, WP_006150328.1, HMPREF9967_RS04140, WP_006149879.1, HMPREF9967_RS09745, HMPREF9967_RS09740

Subsystem: Methionine and cysteine metabolism